AGORA2 Escherichia coli MS 196 1: Alanine and aspartate metabolism
Organism: Escherichia coli MS 196 1
12 reactions and 16 genes.

1. Alanine Racemase, EC 5.1.1.1
   L-alanine <-> D-alanine  (cytosol)
   Genes: 749548.3.361.peg or 749548.3.4974.peg

2. D-alanine--D-alanine ligase (EC 6.3.2.4)
   2 D-alanine + ATP -> ADP + D-Alanyl-D-alanine + H+ + phosphate  (cytosol)

3. D-Amino acid dehydrogenase, EC 1.4.99.1
   D-alanine + FAD + H2O -> FADH2 + Ammonium + Pyruvate  (cytosol)
   Genes: WP_001266908.1 or HMPREF9551_RS01735

4. N-Acetyl-L-Aspartate Amidohydrolase, EC 3.5.1.15
   N-acetyl-L-aspartate(2-) + H2O -> Acetate + L-aspartate  (cytosol)
   Genes: HMPREF9551_RS19550

5. Argininosuccinate Synthase, EC 6.3.4.5
   L-aspartate + ATP + L-citrulline -> AMP + N(omega)-(L-Arginino)succinate + H+ + Diphosphate  (cytosol)
   Genes: 749548.3.2748_23.peg

6. Argininosuccinate Lyase, EC 4.3.2.1
   N(omega)-(L-Arginino)succinate <-> L-arginine + Fumarate  (cytosol)
   Genes: 749548.3.2113_26.peg or 749548.3.5017_25.peg

7. Asparagine Synthase (Glutamine-Hydrolysing), EC 6.3.5.4
   L-aspartate + ATP + L-glutamine + H2O -> AMP + L-asparagine + L-glutamate + H+ + Diphosphate  (cytosol)
   Genes: 749548.3.4461_11.peg

8. L Aspartate ammonia ligase ADP forming
   L-aspartate + ATP + Ammonium <-> ADP + L-asparagine + H+ + phosphate  (cytosol)
   Genes: HMPREF9551_RS20770

9. L-Asparagine Amidohydrolase / Cyanoamino Acid Metabolism / Nitrogen Metabolism Ec:3.5.1.1 Ec:3.5.1.38
   L-asparagine + H2O -> L-aspartate + Ammonium  (cytosol)
   Genes: 749548.3.4687_15.peg or 749548.3.972_16.peg

10. asparagine synthetase, EC 6.3.1.1
   L-aspartate + ATP + Ammonium -> AMP + L-asparagine + H+ + Diphosphate  (cytosol)
   Genes: 749548.3.656.peg

11. L-aspartase, EC 4.3.1.1
   L-aspartate -> Fumarate + Ammonium  (cytosol)
   Genes: WP_000069437.1 or HMPREF9551_RS07480

12. Aspartate Transaminase, EC 2.6.1.1
   2-Oxoglutarate + L-aspartate <-> L-glutamate + Oxaloacetate  (cytosol)
   Genes: 749548.3.1433.peg

Genes: 749548.3.361.peg, 749548.3.4974.peg, 749548.3.2113_26.peg, 749548.3.5017_25.peg, 749548.3.2748_23.peg, 749548.3.4461_11.peg, 749548.3.656.peg, HMPREF9551_RS20770, WP_000069437.1, HMPREF9551_RS07480, 749548.3.1433.peg, WP_001266908.1, HMPREF9551_RS01735, HMPREF9551_RS19550, 749548.3.4687_15.peg, 749548.3.972_16.peg